glucosinolate biosynthesis from trihomomethionine in an organism or community that the file does not name
Subsystem of Clostridium_sp_M62 (aitorres2/Analysis-of-Metabolic-Interactions-in-a-Synthetic-Consortium-Including-Butyrogenic-Gut-Microbes), a genome-scale metabolic model of an organism or community that the file does not name. It holds 7 reactions and 3 genes.

- H2O + L-Cysteine => H+ + Pyruvate + NH3 + H2S in the cytosol. L-Cysteine hydrogen-sulfide-lyase (deaminating; pyruvate-forming) (EC 4.4.1.13, 4.4.1.6, 4.4.1.8), encoded by contig_11_61739_62878 or contig_21_89334_88171 or contig_4_139240_138014.
- H2O + L-Cystine <=> Pyruvate + NH3 + Thiocysteine in the cytosol. L-Cystine L-Cysteine-lyase (deaminating) (EC 4.4.1.13, 4.4.1.6, 4.4.1.8), encoded by contig_11_61739_62878 or contig_21_89334_88171 or contig_4_139240_138014.
- H2O + Cystathionine => Pyruvate + NH3 + Homocysteine in the cytosol. Cystathionine L-homocysteine-lyase (deaminating) (EC 4.4.1.13, 4.4.1.6, 4.4.1.8), encoded by contig_11_61739_62878 or contig_21_89334_88171 or contig_4_139240_138014.
- H2O + Selenocystathionine => Pyruvate + NH3 + Selenohomocysteine in the cytosol. Selenocystathionine L-homocysteine-lyase (deaminating) (EC 4.4.1.13, 4.4.1.6, 4.4.1.8), encoded by contig_11_61739_62878 or contig_21_89334_88171 or contig_4_139240_138014.
- H2O + H+ + S-Alkyl-L-cysteine => Pyruvate + NH3 + Alkyl thiol in the cytosol. S-Alkyl-L-cysteine alkylthiol-lyase (deaminating) (EC 4.4.1.13, 4.4.1.6, 4.4.1.8), encoded by contig_11_61739_62878 or contig_21_89334_88171 or contig_4_139240_138014.
- H2O + H+ + S-Aryl-L-cysteine => Pyruvate + NH3 + RSH in the cytosol. RS-CH2-CH(NH3+)COO- thiol-lyase (deaminating) (EC 4.4.1.13, 4.4.1.6, 4.4.1.8), encoded by contig_11_61739_62878 or contig_21_89334_88171 or contig_4_139240_138014.
- H2O + (2R)-2-azaniumyl-4-{[(2R)-2-azaniumyl-2-carboxylatoethyl]sulfanyl}butanoate => Pyruvate + NH3 + Homocysteine in the cytosol. L-cystathionine L-homocysteine-lyase (deaminating; pyruvate-forming) (EC 4.4.1.13, 4.4.1.6, 4.4.1.8), encoded by contig_11_61739_62878 or contig_21_89334_88171 or contig_4_139240_138014.

Genes: contig_11_61739_62878, contig_21_89334_88171, contig_4_139240_138014